ZS_bin_18_pep (JianfengLiu1/Biohydrogen_GEMs_iMeta): Glycolysis / Gluconeogenesis
Organism: an organism or community that the file does not name
18 reactions and 19 genes.
The model file names no subsystems; reactions are grouped by the subsystem or pathway that their identifiers have in BiGG, VMH, KEGG or MetaCyc, so a group may be only a fragment of its pathway.

- Beta D glucose 6 phosphate <=> D-Fructose 6-phosphate in the cytosol. Glucose 6 phosphate isomerase (EC 5.3.1.9), no gene assigned.
- D-Fructose 6-phosphate <=> Dihydroxyacetone + Glyceraldehyde 3-phosphate in the cytosol. Fructose 6-phosphate aldolase (EC 4.1.2), no gene assigned.
- D-Fructose 1,6-bisphosphate <=> Dihydroxyacetone phosphate + Glyceraldehyde 3-phosphate in the cytosol. Fructose-bisphosphate aldolase (EC 4.1.2.13), encoded by ZS_bin_18_GM000289 or ZS_bin_18_GM000527 or ZS_bin_18_GM000538.
- Dihydroxyacetone phosphate <=> Glyceraldehyde 3-phosphate in the cytosol. Triose-phosphate isomerase (EC 5.3.1.1), no gene assigned.
- Glyceraldehyde 3-phosphate + NAD+ + Phosphate <=> 3-Phospho-D-glyceroyl phosphate + H+ + NADH in the cytosol. Glyceraldehyde-3-phosphate dehydrogenase (EC 1.2.1.12, 1.2.1.59), encoded by ZS_bin_18_GM000274.
- 3-Phospho-D-glyceroyl phosphate + H+ + NADPH => Glyceraldehyde 3-phosphate + NADP+ + Phosphate in the cytosol. Glyceraldehyde-3-phosphate dehydrogenase (NAD(P)+) (phosphorylating) (EC 1.2.1.13, 1.2.1.59), encoded by ZS_bin_18_GM000274.
- 3-Phospho-D-glycerate + ATP <=> 3-Phospho-D-glyceroyl phosphate + ADP in the cytosol. Phosphoglycerate kinase (EC 2.7.2.3), no gene assigned.
- ATP + D-Fructose 6-phosphate => ADP + D-Fructose 1,6-bisphosphate + H+ in the cytosol. Phosphofructokinase (EC 2.7.1.11), encoded by ZS_bin_18_GM000415.
- D-Fructose 1,6-bisphosphate + H2O => D-Fructose 6-phosphate + Phosphate in the cytosol. Fructose-bisphosphatase (EC 3.1.3.11), encoded by ZS_bin_18_GM000277.
- Dihydrolipolprotein H2S2X + NAD+ => H+ + Lipoylprotein S2X + NADH in the cytosol. Glycine-cleavage complex (EC 1.8.1.4), encoded by (ZS_bin_18_GM000182 and ZS_bin_18_GM000183) or (ZS_bin_18_GM000182 and ZS_bin_18_GM000183 and ZS_bin_18_GM000184).
- ATP + D-Glucose 1-phosphate + H+ => ADPglucose + Diphosphate in the cytosol. Glucose-1-phosphate adenylyltransferase (EC 2.7.7.27), encoded by ZS_bin_18_GM000443 or ZS_bin_18_GM000444 or (ZS_bin_18_GM000443 and ZS_bin_18_GM000444).
- Alpha D-glucose <=> D-Glucose in the cytosol. GalMr_2, encoded by ZS_bin_18_GM000397.
- ATP + D-Glucose => ADP + D-Glucose 6-phosphate + H+ in the cytosol. Hexokinase (D-glucose:ATP) (EC 2.7.1.1, 2.7.1.2), encoded by ZS_bin_18_GM000088.
- ADP + H+ + Phosphoenolpyruvate => ATP + Pyruvate in the cytosol. Pyruvate kinase (EC 2.7.1.40), encoded by ZS_bin_18_GM000414.
- CoA + NAD+ + Pyruvate => Acetyl-CoA + CO2 + NADH in the cytosol. Pyruvate dehydrogenase (EC 1.2.1.51, 1.2.4.1, 1.8.1.4, 2.3.1.12), encoded by ZS_bin_18_GM000032 and ZS_bin_18_GM000097 and ZS_bin_18_GM000098.
- CoA + 2 Oxidized ferredoxin + Pyruvate => Acetyl-CoA + CO2 + 2 Reduced ferredoxin + H+ in the cytosol. Pyruvate-ferredoxin oxidoreductase (EC 1.2.7.1, 1.2.7.11), encoded by ZS_bin_18_GM000455.
- Glycogen C6H10O5 => Branching glycogen in the cytosol. 1,4-alpha-glucan branching enzyme (glycogen -> bglycogen) (EC 2.4.1.18), encoded by ZS_bin_18_GM000275.
- Branching glycogen => Glycogen C6H10O5 in the cytosol. Glycogen debranching enzyme (bglycogen -> glycogen) (EC 2.4.1.18), no gene assigned.

Genes: ZS_bin_18_GM000289, ZS_bin_18_GM000527, ZS_bin_18_GM000538, ZS_bin_18_GM000277, ZS_bin_18_GM000274, ZS_bin_18_GM000182, ZS_bin_18_GM000183, ZS_bin_18_GM000184, ZS_bin_18_GM000275, ZS_bin_18_GM000443, ZS_bin_18_GM000444, ZS_bin_18_GM000397, ZS_bin_18_GM000088, ZS_bin_18_GM000032, ZS_bin_18_GM000097, ZS_bin_18_GM000098, ZS_bin_18_GM000415, ZS_bin_18_GM000455, ZS_bin_18_GM000414